One subsystem of AGORA2 Streptococcus agalactiae MRI Z1 214, a genome-scale metabolic model of Streptococcus agalactiae MRI Z1 214, version 2.01: 3 reactions and 1 gene.

- CMP-N-acetyl-beta-neuraminate(2-) + alpha-N-acetylneuraminosyl-(2->3)-beta-D-galactosyl-(1->4)-beta-D-glucosylceramide(1-) <=> CMP + GD3 + H+ in the cytosol. CMP-N-acetylneuraminate:alpha-N-acetylneuraminyl-2,3-beta-D-galactoside alpha-2,8-N-acetylneuraminyltransferase, encoded by SAG0162_RS24045.
- alpha-N-Acetylneuraminyl-2,3-beta-D-galactosyl-R + CMP-N-acetyl-beta-neuraminate(2-) <=> alpha-N-Acetylneuraminyl-2,8-alpha-N-acetylneuraminyl-2,3-beta-D- galactosyl-R + CMP + H+ in the cytosol. CMP-N-acetylneuraminate:alpha-N-acetylneuraminyl-2,3-beta-D-galactoside alpha-2,8-N-acetylneuraminyltransferase, encoded by SAG0162_RS24045.
- Dolichyl phosphate D-mannose, human liver homolog + 10 H2O <=> dolichyl phosphate(2-) + 10 H+ + 10 D-Mannose in the cytosol. Dolichyl-beta-D-mannosyl-phosphate dolichylphosphohydrolase, no gene assigned.

Subsystem: N-glycan degradation